One subsystem of 1313.39228 (emmamglass/PATHGENN), a genome-scale metabolic model of an organism or community that the file does not name: 12 reactions and 8 genes.
The model file names no subsystems; reactions are grouped by the subsystem or pathway that their identifiers have in BiGG, VMH, KEGG or MetaCyc, so a group may be only a fragment of its pathway.
The model names genes by KEGG entries, such as spw:SPCG_0621. These are probably homologs, not this organism's own genes.

1. Aminodeoxychorismate Synthase, EC 2.6.1.85
   L-Glutamine + Chorismate <-> ADC + L-Glutamate  (cytosol)
   Genes: spw:SPCG_0621

2. 7,8-dihydrofolate synthetase, EC 6.3.2.12, 6.3.2.17
   ATP + L-Glutamate + Dihydropteroate -> Dihydrofolate + ADP + Phosphate + H+  (cytosol)
   Genes: spw:SPCG_0303 or snb:SP670_0272

3. Aminodeoxychorismate Lyase, EC 4.1.3.38
   ADC -> Pyruvate + H+ + ABEE  (cytosol)
   Genes: spw:SPCG_0621

4. (2-amino-4-hydroxy-7,8-dihydropteridin-6-yl)methyl-diphosphate:4-aminobenzoate 2-amino-4-hydroxydihydropteridine-6-methenyltransferase, EC 2.5.1.15
   ABEE + 2-Amino-4-hydroxy-6-hydroxymethyl-7-8-dihydropteridinediphosphate -> Dihydropteroate + PPi  (cytosol)
   Genes: snv:SPNINV200_02710

5. 2-Amino-4-hydroxy-6-hydroxymethyl-7,8-dihydropteridine:4-, EC 2.5.1.15
   6-hydroxymethyl dihydropterin + ABEE <-> H2O + Dihydropteroate  (cytosol)
   Genes: snv:SPNINV200_02710

6. Gtp 8,9-Hydrolase, EC 3.5.4.16
   H2O + GTP -> Formamidopyrimidine nucleoside triphosphate + H+  (cytosol)
   Genes: spw:SPCG_0304 or fhw:RN87_10640

7. Formamidopyrimidine Nucleoside Triphosphate Amidohydrolase, EC 3.5.4.16
   H2O + Formamidopyrimidine nucleoside triphosphate <-> 2,5-Diaminopyrimidine nucleoside triphosphate + Formate + H+  (cytosol)
   Genes: spw:SPCG_0304 or fhw:RN87_10640

8. 2,5-Diaminopyrimidine Nucleoside Triphosphate Mutase, EC 3.5.4.16
   2,5-Diaminopyrimidine nucleoside triphosphate <-> 2,5-Diamino-6-(5'-triphosphoryl-3',4'-trihydroxy-2'-oxopentyl)- amino-4-oxopyrimidine  (cytosol)
   Genes: spw:SPCG_0304 or fhw:RN87_10640

9. 2-Amino-4-Hydroxy-6-(Erythro-1,2,3-Trihydroxypropyl) Dihydropteridine Triphosphate Hydrolase, EC 3.5.4.16
   2,5-Diamino-6-(5'-triphosphoryl-3',4'-trihydroxy-2'-oxopentyl)- amino-4-oxopyrimidine -> H2O + 7,8-Dihydroneopterin 3'-triphosphate  (cytosol)
   Genes: spw:SPCG_0304 or fhw:RN87_10640

10. Dihydroneopterin triphosphate pyrophosphatase, EC 3.6.1.-, 3.6.1.67
   7,8-Dihydroneopterin 3'-triphosphate + H2O -> Dihydroneopterin phosphate + PPi + H+  (cytosol)
   Genes: soi:I872_01805

11. Dihydroneopterin Aldolase, EC 4.1.2.25
   Dihydroneopterin <-> Glycolaldehyde + 6-hydroxymethyl dihydropterin  (cytosol)
   Genes: spw:SPCG_0305

12. 2-amino-4-hydroxy-6-hydroxymethyldihydropteridine diphosphokinase, EC 2.7.6.3
   ATP + 6-hydroxymethyl dihydropterin <-> AMP + 2 H+ + 2-Amino-4-hydroxy-6-hydroxymethyl-7-8-dihydropteridinediphosphate  (cytosol)
   Genes: spw:SPCG_0305

Subsystem: Folate biosynthesis